SRR9274774.asm1 (Gibbons-Lab/2021_microbiome_course_data): Alternate Carbon Metabolism
Organism: an organism or community that the file does not name
83 reactions and 63 genes.
The model file names no subsystems; reactions are grouped by the subsystem or pathway that their identifiers have in BiGG, VMH, KEGG or MetaCyc, so a group may be only a fragment of its pathway.

- (S)-Propane-1,2-diol [extracellular space] <-> (S)-Propane-1,2-diol [cytosol]. S-Propane-1,2-diol facilitated transport, encoded by k141_39_131. MetaNetX MNXR94684.
- H+ + L-Lactaldehyde + NADH <-> (S)-Propane-1,2-diol + NAD+ in the cytosol. Lacaldehyde reductase (S-propane-1,2-diol forming) (EC 1.1.1.77), encoded by k141_35_142. Rhea 15933, 15934; KEGG R02258; MetaNetX MNXR95714.
- 3-Hydroxypropanal + H+ + NADPH <-> 1,3-Propanediol + NADP+ in the cytosol. 1,3-propanediol dehydrogenase, no gene assigned.
- 5-Dehydro-D-gluconate + H+ + NADPH -> D-Gluconate + NADP+ in the cytosol. 5-dehydro-D-gluconate reductase (EC 1.1.1.69), encoded by k141_9_28. Rhea 23936, 23937; KEGG R01740; MetaNetX MNXR95065.
- ATP + D-Gluconate -> 6-Phospho-D-gluconate + ADP + H+ in the cytosol. Gluconokinase (EC 2.7.1.12), encoded by k141_11_91. Rhea 19433, 19434; KEGG R01737; MetaNetX MNXR100390.
- 6-Phospho-D-gluconate + H2O -> D-Gluconate + Phosphate in the cytosol. Phosphogluconate phosphatase, encoded by k141_50_24.
- 1,4-alpha-D-glucan -> Maltohexaose in the periplasm. Alpha-amylase (periplasm), encoded by k141_16_13 or k141_28_1. MetaNetX MNXR95153.
- Arbutin 6-phosphate + H2O -> D-Glucose 6-phosphate + Hydroquinone in the cytosol. Arbutin 6-phosphate glucohydrolase (EC 3.2.1.86), encoded by k141_49_5. MetaNetX MNXR95165.
- D-Glucose 1-phosphate <-> D-Glucose 6-phosphate in the cytosol. Phosphoglucomutase (EC 5.4.2.2, 5.4.2.5, 5.4.2.8), encoded by k141_35_113 or k141_50_24 or k141_52_5. KEGG R08639; MetaNetX MNXR102548.
- Adenosine + H2O -> Adenine + D-Ribose in the cytosol. Adenosine hydrolase (EC 3.2.2.1, 3.2.2.7, 3.2.2.8), encoded by k141_24_1. Rhea 18669, 18670; KEGG R01245; MetaNetX MNXR95459.
- ATP + D-Ribose -> ADP + H+ + Alpha-D-Ribose 5-phosphate in the cytosol. Ribokinase (EC 2.7.1.15), encoded by k141_39_138. MetaNetX MNXR103431.
- Alpha-D-Ribose 1-phosphate <-> Alpha-D-Ribose 5-phosphate in the cytosol. Phosphopentomutase (EC 5.4.2.2, 5.4.2.7), encoded by k141_35_113 or k141_52_5. MetaNetX MNXR103115.
- H2O + Alpha-D-Ribose 5-phosphate -> Phosphate + D-Ribose in the cytosol. Ribose 5-phosphate phosphatase, encoded by k141_24_198 or k141_35_197 or k141_50_24 or k141_57_76. MetaNetX MNXR103410.
- Methanol + NAD+ <-> Formaldehyde + H+ + NADH in the cytosol. Alcohol dehydrogenase (methanol) (EC 1.1.1.244), encoded by k141_35_142. Rhea 19401, 19402; KEGG R00605; MetaNetX MNXR95708.
- D-Glyceraldehyde + H+ + NADH <-> Glycerol + NAD+ in the cytosol. Alcohol dehydrogenase (glycerol) (EC 1.1.1.21, 1.1.1.72), encoded by k141_35_142 or k141_35_67. Rhea 30027, 30028; KEGG R01036; MetaNetX MNXR95709.
- Butanol + NAD+ <-> Butanal + H+ + NADH in the cytosol. Alcohol dehydrogenase (butanol) (EC 1.1.1.-), encoded by k141_35_142 or k141_35_67. Rhea 33199, 33200; KEGG R03544; MetaNetX MNXR95728.
- Butanal + H2O + NAD+ -> Butyrate (n-C4:0) + 2 H+ + NADH in the cytosol. Aldehyde dehydrogenase (butanal, NAD), no gene assigned. MetaNetX MNXR95755.
- N-Acetyl-D-mannosamine + ATP -> N-Acetyl-D-mannosamine 6-phosphate + ADP + H+ in the cytosol. N-acetyl-D-mannosamine kinase (EC 2.7.1.60), encoded by k141_35_172 or k141_35_179. Rhea 25253, 25254; KEGG R02705; MetaNetX MNXR95805.
- N-Acetyl-D-mannosamine 6-phosphate <-> N-Acetyl-D-glucosamine 6-phosphate in the cytosol. N-acetylmannosamine 6-phosphate epimerase (EC 5.1.3.9), no gene assigned. Rhea 25257, 25258; KEGG R02087; MetaNetX MNXR95804.
- N-Acetyl-D-glucosamine 6-phosphate + H2O -> Acetate + D-Glucosamine 6-phosphate in the cytosol. N-acetylglucosamine-6-phosphate deacetylase (EC 3.5.1.25), encoded by k141_49_17. Rhea 22936, 22937; KEGG R02059; MetaNetX MNXR95528.
- L-Arabinose <-> L-Ribulose in the cytosol. L-arabinose isomerase (EC 5.3.1.4, 5.3.1.5), encoded by k141_39_17. MetaNetX MNXR95922.
- ATP + L-Ribulose -> ADP + H+ + L-Ribulose 5-phosphate in the cytosol. L-ribulokinase (L-ribulose) (EC 2.7.1.16), encoded by k141_39_19. Rhea 22072, 22073; KEGG R02439; MetaNetX MNXR103433.
- L-Ribulose 5-phosphate <-> D-Xylulose 5-phosphate in the cytosol. L-ribulose-phosphate 4-epimerase (EC 5.1.3.4), encoded by k141_39_18 or k141_41_197. Rhea 22368, 22369; KEGG R05850; MetaNetX MNXR103434.
- 6-Phospho-beta-D-glucosyl-(1,4)-D-glucose + H2O -> D-Glucose 6-phosphate + D-Glucose in the cytosol. 6-phospho-beta-glucosidase, encoded by k141_49_5. MetaNetX MNXR96242.
- D-Glucose <-> D-Fructose in the cytosol. Xylose isomerase (EC 5.3.1.5), encoded by k141_35_161. Rhea 28546, 28547; KEGG R00307; MetaNetX MNXR105254.
- ATP + D-Fructose -> ADP + D-Fructose 6-phosphate + H+ in the cytosol. Hexokinase (D-fructose:ATP) (EC 2.7.1.1, 2.7.1.4), encoded by k141_35_63 or k141_39_138. KEGG R00867; MetaNetX MNXR100614.
- D-Fructose 6-phosphate + H2O -> D-Fructose + Phosphate in the cytosol. D-fructose 6-phosphate phosphatase, encoded by k141_24_198 or k141_35_197 or k141_50_24 or k141_57_76. MetaNetX MNXR99077.
- D-Mannose 6-phosphate <-> D-Fructose 6-phosphate in the cytosol. Mannose-6-phosphate isomerase (EC 5.3.1.8), encoded by k141_41_117 or k141_41_156. KEGG R01819; MetaNetX MNXR101382.
- Cyclic diguanosine monophosphate + H2O -> 5-Phosphoguanylyl(3->5)guanosine + H+ in the cytosol. 3,5-cyclic-nucleotide phosphodiesterase, encoded by k141_35_313 or k141_39_6. MetaNetX MNXR96524.
- Cytidine + H2O -> Cytosine + D-Ribose in the cytosol. Cytidine hydrolase (EC 3.2.2.3, 3.2.2.8), encoded by k141_24_1. Rhea 27958, 27959; KEGG R02137; MetaNetX MNXR97040.
- 2,5-diketo-D-gluconate + H+ + NADPH -> 2-Dehydro-L-gulonate + NADP+ in the cytosol. 2,5-diketo-D-gluconate reductase, encoded by k141_24_24 or k141_39_8. MetaNetX MNXR97489.
- 2-Dehydro-L-gulonate + H+ + NADH -> D-Gluconate + NAD+ in the cytosol. 2-Dehydro-L-gulonate reductase to gluconate (NADH), no gene assigned. MetaNetX MNXR94785.
- ATP + Deoxyribose -> 2-Deoxy-D-ribose 5-phosphate + ADP + H+ in the cytosol. Deoxyribokinase (EC 2.7.1.15), encoded by k141_39_138. KEGG R02750; MetaNetX MNXR97781.
- 2-Deoxy-D-ribose 1-phosphate <-> 2-Deoxy-D-ribose 5-phosphate in the cytosol. Phosphopentomutase 2 (deoxyribose) (EC 5.4.2.7), no gene assigned. Rhea 25205, 25206; KEGG R02749; MetaNetX MNXR103116.
- D-Fructose 1-phosphate + H2O -> D-Fructose + Phosphate in the cytosol. D-fructose 1-phosphate phosphatase, encoded by k141_24_198 or k141_50_24 or k141_57_76.
- L-Fuculose 1-phosphate <-> Dihydroxyacetone phosphate + L-Lactaldehyde in the cytosol. L-fuculose 1-phosphate aldolase (EC 4.1.2.17), encoded by k141_39_18. Rhea 12933, 12934; KEGG R02262; MetaNetX MNXR99470.
- Dihydroxyacetone phosphate + H2O -> Dihydroxyacetone + Phosphate in the cytosol. Alkaline phosphatase (EC 3.1.3.1, 3.1.3.2), encoded by k141_50_24 or k141_50_30. Rhea 51728, 51729; KEGG R01010; MetaNetX MNXR95764.
- Dihydroxyacetone + Phosphoenolpyruvate -> Dihydroxyacetone phosphate + Pyruvate in the cytosol. Dihydroxyacetone phosphotransferase (EC 2.7.1.121), encoded by k141_11_58. Rhea 18381, 18382; KEGG R01012; MetaNetX MNXR97364.
- Glycerol 3-phosphate + NADP+ <-> Dihydroxyacetone phosphate + H+ + NADPH in the cytosol. Glycerol-3-phosphate dehydrogenase (NADP) (EC 1.1.1.94), encoded by k141_11_77. Rhea 11096, 11097; KEGG R00844; MetaNetX MNXR99877.
- H2O + Sucrose 6-phosphate -> D-Fructose + D-Glucose 6-phosphate in the cytosol. Beta-fructofuranosidase (EC 3.2.1.26), encoded by k141_24_16. KEGG R03921; MetaNetX MNXR99590.
- Glycerol 2-phosphate + H2O -> Glycerol + Phosphate in the periplasm. Glycerol 2-phosphate phosphatase (periplasmic) (EC 3.1.3.19), encoded by k141_50_30. Rhea 13105, 13106; KEGG R01043; MetaNetX MNXR99852.
- Glycerol 3-phosphate + H2O -> Glycerol + Phosphate in the cytosol. Glycerol-3-phosphatase (EC 3.1.3.2, 3.1.3.21), encoded by k141_35_197. KEGG R00841; MetaNetX MNXR99894.
- H2O + Melibiose -> D-Galactose + D-Glucose in the cytosol. A-galactosidase (melibiose) (EC 3.2.1.22), encoded by k141_16_13 or k141_49_41. MetaNetX MNXR138470.
- ATP + D-Galactose <-> ADP + Alpha-D-Galactose 1-phosphate + H+ in the cytosol. Galactokinase (EC 2.7.1.6), encoded by k141_52_35. Rhea 13553, 13554; KEGG R01092; MetaNetX MNXR99985.
- Alpha-D-Galactose 1-phosphate + UDPglucose <-> D-Glucose 1-phosphate + UDPgalactose in the cytosol. UDPglucose--hexose-1-phosphate uridylyltransferase (EC 2.7.7.12), encoded by k141_52_36. Rhea 13989, 13990; KEGG R00955; MetaNetX MNXR143436.
- Maltopentaose + Phosphate <-> D-Glucose 1-phosphate + Maltotetraose in the cytosol. Maltodextrin phosphorylase (maltopentaose) (EC 2.4.1.1), encoded by k141_45_88. Rhea 29647, 29648; MetaNetX MNXR101632.
- Maltohexaose + Phosphate <-> D-Glucose 1-phosphate + Maltopentaose in the cytosol. Maltodextrin phosphorylase (maltohexaose) (EC 2.4.1.1), encoded by k141_45_88. Rhea 29683, 29684; MetaNetX MNXR101633.
- Maltoheptaose + Phosphate <-> D-Glucose 1-phosphate + Maltohexaose in the cytosol. Maltodextrin phosphorylase (maltoheptaose) (EC 2.4.1.1), encoded by k141_45_88. MetaNetX MNXR101634.
- Maltose + Maltohexaose -> D-Glucose + Maltoheptaose in the cytosol. Amylomaltase (maltohexaose) (EC 2.4.1.25), encoded by k141_16_14 or k141_35_58. MetaNetX MNXR95803.
- H2O + Maltoheptaose -> D-Glucose + Maltohexaose in the cytosol. Maltodextrin glucosidase (maltoheptaose) (EC 3.2.1.20), encoded by k141_16_13 or k141_49_46. MetaNetX MNXR101623.
- H2O + Maltohexaose -> D-Glucose + Maltopentaose in the cytosol. Maltodextrin glucosidase (maltohexaose) (EC 3.2.1.20), encoded by k141_16_13 or k141_49_46. MetaNetX MNXR101622.
- Maltose + Maltopentaose -> D-Glucose + Maltohexaose in the cytosol. Amylomaltase (maltopentaose) (EC 2.4.1.25), encoded by k141_16_14 or k141_35_58. MetaNetX MNXR95802.
- H2O + Maltopentaose -> D-Glucose + Maltotetraose in the cytosol. Maltodextrin glucosidase (maltopentaose) (EC 3.2.1.20, 3.2.1.74), encoded by k141_16_13 or k141_49_46. MetaNetX MNXR101621.
- Maltose + Maltotetraose -> D-Glucose + Maltopentaose in the cytosol. Amylomaltase (maltotetraose) (EC 2.4.1.25), encoded by k141_16_14 or k141_35_58. MetaNetX MNXR95801.
- H2O + Maltotetraose -> D-Glucose + Maltotriose in the cytosol. Maltodextrin glucosidase (maltotetraose), encoded by k141_16_13 or k141_49_46. MetaNetX MNXR101620.
- Maltose + Maltotriose -> D-Glucose + Maltotetraose in the cytosol. Amylomaltase (maltotriose) (EC 2.4.1.25), encoded by k141_16_14 or k141_35_58. MetaNetX MNXR95800.
- H2O + Maltotriose -> D-Glucose + Maltose in the cytosol. Maltodextrin glucosidase (maltotriose) (EC 3.2.1.20), encoded by k141_16_13 or k141_49_19 or k141_49_46. MetaNetX MNXR101619.
- Trehalose <-> Maltose in the cytosol. Maltose trehalose isomerase (EC 5.4.99.16), encoded by k141_16_13 or k141_16_15 or k141_49_46. Rhea 15145, 15146; KEGG R01557, R06218; MetaNetX MNXR101757.
- UDPglucose <-> UDPgalactose in the cytosol. UDPglucose 4-epimerase (EC 5.1.3.2), encoded by k141_28_2 or k141_35_140. Rhea 22168, 22169; KEGG R00291; MetaNetX MNXR143428.
- H+ + Hydroxypyruvate + NADH -> (R)-Glycerate + NAD+ in the cytosol. Hydroxypyruvate reductase (NADH) (EC 1.1.1.26, 1.1.1.29, 1.1.1.81), encoded by k141_24_73 or k141_24_78. Rhea 17905, 17906; KEGG R01388; MetaNetX MNXR100325.
- H+ + Hydroxypyruvate + NADPH -> (R)-Glycerate + NADP+ in the cytosol. Hydroxypyruvate reductase (NADPH) (EC 1.1.1.79, 1.1.1.81), encoded by k141_24_78. Rhea 18657, 18658; KEGG R01392; MetaNetX MNXR100336.
- Myo-Inositol + O2 <-> D-Glucuronate + H2O + H+ in the cytosol. Myo-Inositol:oxygen oxidoreductase (EC 1.13.99.1), no gene assigned. Rhea 23696, 23697; KEGG R01184; MetaNetX MNXR100839.
- H2O + Lactose -> D-Galactose + D-Glucose in the cytosol. B-galactosidase (EC 3.2.1.108, 3.2.1.23), encoded by k141_49_11 or k141_49_16 or k141_49_35 or k141_53_20 or k141_53_4. Rhea 10076, 10077; KEGG R01100, R06114; MetaNetX MNXR101000.
- H2O + Lactose -> D-Galactose + D-Glucose in the periplasm. B-galactosidase (EC 3.2.1.108, 3.2.1.23), encoded by k141_53_10. Rhea 10076, 10077; KEGG R01100, R06114; MetaNetX MNXR101000.
- D-Malate + NAD+ -> CO2 + NADH + Pyruvate in the cytosol. Malate decarboxylating oxidoreductase (decarboxylating) (EC 1.1.1.83), encoded by k141_20_6. Rhea 18365, 18366; KEGG R00215; MetaNetX MNXR101339.
- 2-Methylcitrate -> Cis-2-Methylaconitate + H2O in the cytosol. 2-methylcitrate dehydratase (EC 4.2.1.79), no gene assigned. Rhea 17725, 17726; KEGG R04424; MetaNetX MNXR101413.
- Cis-2-Methylaconitate + H2O <-> Methylisocitrate in the cytosol. 2-methylisocitrate dehydratase (EC 4.2.1.99), encoded by k141_24_138. Rhea 17941, 17942; KEGG R04425; MetaNetX MNXR101580.
- H+ + (S)-Methylmalonyl-CoA -> CO2 + Propanoyl-CoA in the cytosol. Methylmalonyl-CoA decarboxylase (EC 4.1.1.41, 4.1.1.9), encoded by k141_35_3. Rhea 21396, 21397; KEGG R00923; MetaNetX MNXR101656.
- Phosphate + Propanoyl-CoA -> CoA + Propanoyl phosphate in the cytosol. Phosphate acetyltransferase (EC 2.3.1.222, 2.3.1.8), encoded by k141_41_88. Rhea 28046, 28047; KEGG R00921; MetaNetX MNXR102416.
- ADP + Propanoyl phosphate <-> ATP + Propionate (n-C3:0) in the cytosol. Propionate kinase (EC 2.7.2.15), encoded by k141_41_89. MetaNetX MNXR95897.
- 2-Oxobutanoate + CoA -> Formate + Propanoyl-CoA in the cytosol. 2-Oxobutanoate formate lyase (EC 2.3.1.54), encoded by k141_24_202 or k141_53_24 or (k141_24_202 and k141_24_203). Rhea 28054, 28055; KEGG R06987; MetaNetX MNXR102135.
- D-Mannose 1-phosphate <-> D-Mannose 6-phosphate in the cytosol. Phosphomannomutase (EC 5.4.2.8), encoded by k141_35_113 or k141_41_117 or k141_52_5. Rhea 11140, 11141; KEGG R01818; MetaNetX MNXR101729.
- H2O + D-Mannose 6-phosphate -> D-Mannose + Phosphate in the cytosol. Mannose 6-phosphate phosphatase, encoded by k141_24_198 or k141_35_197. Rhea 28554, 28555; MetaNetX MNXR101671.
- H+ + D-Lactaldehyde + NADPH -> (R)-Propane-1,2-diol + NADP+ in the cytosol. Propane-1,2-diol:NADP+ 1-oxidoreductase (EC 1.1.1), encoded by k141_24_24 or k141_39_8. MetaNetX MNXR103108.
- H2O + Alpha-D-Ribose 5-phosphate -> Phosphate + D-Ribose in the periplasm. Ribose 5-phosphate phosphatase, encoded by k141_50_30. MetaNetX MNXR103410.
- H2O + D-Ribulose 5-phosphate -> Phosphate + D-Ribulose in the cytosol. Ribulose-5-Phosphate Phosphatase, encoded by k141_57_76.
- H2O + Sucrose -> D-Fructose + D-Glucose in the cytosol. Sucrose hydrolyzing enzyme (EC 2.4.1.10, 2.4.1.4, 2.4.1.9, 3.2.1.10, 3.2.1.20, 3.2.1.26, 3.2.1.48), encoded by k141_24_16 or k141_49_46. KEGG R00801, R06087; MetaNetX MNXR104638.
- H2O + Alpha,alpha'-Trehalose 6-phosphate -> D-Glucose 6-phosphate + D-Glucose in the cytosol. Trehalose-6-phosphate hydrolase (EC 3.2.1.122, 3.2.1.93), encoded by k141_49_46. Rhea 23008, 23009; KEGG R00837, R06113; MetaNetX MNXR104925.
- H2O + UDPglucose -> D-Glucose 1-phosphate + 2 H+ + UMP in the periplasm. UDPglucose pyrophosphohydrolase (EC 3.6.1.45, 3.6.1.8, 3.6.1.9), no gene assigned. Rhea 29555, 29556; KEGG R00287; MetaNetX MNXR143430.
- H2O + Uridine -> D-Ribose + Uracil in the cytosol. Uridine hydrolase (EC 3.2.2.3), encoded by k141_24_1. Rhea 15577, 15578; KEGG R01080; MetaNetX MNXR105161.
- FAD + Pentanoyl-CoA <-> FADH2 + Pent-2-enoyl-CoA in the cytosol. Acyl-CoA dehydrogenase (pentanoyl-CoA), no gene assigned. Rhea 43456, 43457; MetaNetX MNXR105196.
- D-Xylose <-> D-Xylulose in the cytosol. Xylose isomerase (EC 5.3.1.5), encoded by k141_35_161. Rhea 22816, 22817; KEGG R01432; MetaNetX MNXR105253.
- ATP + D-Xylulose -> ADP + H+ + D-Xylulose 5-phosphate in the cytosol. Xylulokinase (EC 2.7.1.17), encoded by k141_35_171 or k141_39_19. Rhea 10964, 10965; KEGG R01639; MetaNetX MNXR105255.